D-Amino acid metabolism - Neisseria meningitidis NZ-05/33 (serogroup B)
KEGG pathway nmz00470
Organism: Neisseria meningitidis NZ-05/33 (serogroup B) (Prokaryotes > Bacteria > Betaproteobacteria > Neisseria)
Derived from the reference map by orthology, which does not show that the pathway is active here.
Class: Metabolism > Metabolism of other amino acids

[Reactions]
  L-Alanine <=> D-Alanine (R00401, EC 5.1.1.1). Catalysed by alanine racemase: alr (NMBNZ0533_1624).
  D-Alanine => D-Alanyl-D-alanine. ATP + 2 D-Alanine <=> ADP + Orthophosphate + D-Alanyl-D-alanine (R01150, EC 6.3.2.4). Catalysed by D-alanine-D-alanine ligase: ddlB (NMBNZ0533_1825).
  D-Glutamate => UDP-N-acetylmuramoyl-L-alanyl-D-glutamate. ATP + UDP-N-acetylmuramoyl-L-alanine + D-Glutamate <=> ADP + Orthophosphate + UDP-N-acetylmuramoyl-L-alanyl-D-glutamate (R02783, EC 6.3.2.9). Catalysed by UDP-N-acetylmuramoylalanine--D-glutamate ligase: murD (NMBNZ0533_1829).
  L-Glutamate <=> D-Glutamate (R00260, EC 5.1.1.3). Catalysed by glutamate racemase: murI (NMBNZ0533_1792).
  D-Phenylalanine => Phenylpyruvate. D-Phenylalanine + H2O + Quinone <=> Phenylpyruvate + Ammonia + Hydroquinone (R01374, EC 1.4.5.1). Catalysed by D-amino-acid dehydrogenase: dadA (NMBNZ0533_0180).
  LL-2,6-Diaminoheptanedioate <=> meso-2,6-Diaminoheptanedioate (R02735, EC 5.1.1.7). Catalysed by diaminopimelate epimerase: dapF (NMBNZ0533_0812).
  meso-2,6-Diaminoheptanedioate => L-Lysine. meso-2,6-Diaminoheptanedioate <=> L-Lysine + CO2 (R00451, EC 4.1.1.20). Catalysed by diaminopimelate decarboxylase: lysA (NMBNZ0533_0347).
